Cofactor and Prosthetic Group Biosynthesis in an organism or community that the file does not name
Subsystem of L_salivarius (behzadk/ParaGEM), a genome-scale metabolic model of an organism or community that the file does not name. It holds 66 reactions and 38 genes.
The model file names no subsystems; reactions are grouped by the subsystem or pathway that their identifiers have in BiGG, VMH, KEGG or MetaCyc, so a group may be only a fragment of its pathway.

- Chorismate + L-Glutamine → 4-amino-4-deoxychorismate + L-Glutamate in the cytosol. 4-amino-4-deoxychorismate synthase (EC 2.6.1.85), no gene assigned.
- 4-amino-4-deoxychorismate → 4-Aminobenzoate + H+ + Pyruvate in the cytosol. 4-aminobenzoate synthase (EC 4.1.3.38), encoded by KRM70888_1.
- 4-Aminobenzoate + 6-hydroxymethyl-dihydropterin pyrophosphate → Dihydropteroate + Diphosphate in the cytosol. Dihydropteroate synthase (EC 2.5.1.15), no gene assigned.
- ATP + Dihydropteroate + L-Glutamate → ADP + 7,8-Dihydrofolate + H+ + Phosphate in the cytosol. Dihydrofolate synthase (EC 6.3.2.17), encoded by KRM70576_1.
- 7,8-Dihydrofolate + H+ + NADPH ⇌ NADP+ + 5,6,7,8-Tetrahydrofolate in the cytosol. Dihydrofolate reductase (EC 1.5.1.3), encoded by KRM70921_1.
- Glyceraldehyde 3-phosphate + H+ + Pyruvate → CO2 + 1-deoxy-D-xylulose 5-phosphate in the cytosol. 1-deoxy-D-xylulose 5-phosphate synthase (EC 2.2.1.7), encoded by KRM69517_1.
- 1-deoxy-D-xylulose 5-phosphate + H+ + NADPH → 2-C-methyl-D-erythritol 4-phosphate + NADP+ in the cytosol. 1-deoxy-D-xylulose reductoisomerase (EC 1.1.1.267), no gene assigned.
- 2-C-methyl-D-erythritol 4-phosphate + CTP + H+ → 4-(cytidine 5'-diphospho)-2-C-methyl-D-erythritol + Diphosphate in the cytosol. 2-C-methyl-D-erythritol 4-phosphate cytidylyltransferase (EC 2.7.7.60), no gene assigned.
- 4-(cytidine 5'-diphospho)-2-C-methyl-D-erythritol + ATP → 2-phospho-4-(cytidine 5'-diphospho)-2-C-methyl-D-erythritol + ADP + H+ in the cytosol. 4-(cytidine 5'-diphospho)-2-C-methyl-D-erythritol kinase (EC 2.7.1.148), encoded by KRM69490_1.
- 2-phospho-4-(cytidine 5'-diphospho)-2-C-methyl-D-erythritol → 2-C-methyl-D-erythritol 2,4-cyclodiphosphate + CMP in the cytosol. 2-C-methyl-D-erythritol 2,4-cyclodiphosphate synthase (EC 4.6.1.12), no gene assigned.
- L-Glutamate + 2-Oxo-3-hydroxy-4-phosphobutanoate ⇌ 2-Oxoglutarate + O-Phospho-4-hydroxy-L-threonine in the cytosol. O-Phospho-4-hydroxy-L-threonine:2-oxoglutarate aminotransferase (EC 2.6.1.52), encoded by KRM69628_1.
- H2O + O-Phospho-4-hydroxy-L-threonine → 4-Hydroxy-L-threonine + Phosphate in the cytosol. 4-Hydroxy-L-threonine synthase (EC 4.2.3.1), encoded by KRM68573_1.
- 2-Demethylmenaquinol 8 + S-Adenosyl-L-methionine → S-Adenosyl-L-homocysteine + H+ + Menaquinol 8 in the cytosol. S-adenosylmethione:2-demthylmenaquinole methyltransferase (menaquinone 8) (EC 2.1.1.163), no gene assigned.
- H+ + 1-hydroxy-2-methyl-2-(E)-butenyl 4-diphosphate + NADH → Dimethylallyl diphosphate + H2O + NAD+ in the cytosol. 1-hydroxy-2-methyl-2-(E)-butenyl 4-diphosphate reductase (dmpp) (EC 1.17.1.2), encoded by KRM70812_1.
- Dimethylallyl diphosphate + Isopentenyl diphosphate → Geranyl diphosphate + Diphosphate in the cytosol. Dimethylallyltranstransferase (EC 2.5.1.1), encoded by KRM70421_1.
- Geranyl diphosphate + Isopentenyl diphosphate → Farnesyl diphosphate + Diphosphate in the cytosol. Geranyltranstransferase (EC 2.5.1.10), encoded by KRM70421_1.
- Farnesyl diphosphate + 5 Isopentenyl diphosphate → All-trans-Octaprenyl diphosphate + 5 Diphosphate in the cytosol. Octaprenyl pyrophosphate synthase (EC 2.5.1.90), no gene assigned.
- 1,4-Dihydroxy-2-naphthoate + All-trans-Octaprenyl diphosphate → 2-Demethylmenaquinone 8 + CO2 + H+ + Diphosphate in the cytosol. 1,4-dihydroxy-2-naphthoate octaprenyltransferase, encoded by KRM69977_1.
- 2-Demethylmenaquinone 8 + S-Adenosyl-L-methionine → S-Adenosyl-L-homocysteine + H+ + Menaquinone 8 in the cytosol. S-adenosylmethione:2-demethylmenaquinone methyltransferase, no gene assigned.
- Isopentenyl diphosphate ⇌ Dimethylallyl diphosphate in the cytosol. Isopentenyl-diphosphate D-isomerase (EC 5.3.3.2), encoded by KRM70947_1.
- D-Erythrose 4-phosphate + H2O + NAD+ ⇌ 4-Phospho-D-erythronate + 2 H+ + NADH in the cytosol. Erythrose 4-phosphate dehydrogenase (EC 1.2.1.72), no gene assigned.
- 4-Phospho-D-erythronate + NAD+ ⇌ H+ + NADH + 2-Oxo-3-hydroxy-4-phosphobutanoate in the cytosol. Erythronate 4-phosphate (4per) dehydrogenase (EC 1.1.1.290), no gene assigned.
- Oxidized glutathione + H+ + NADPH ⇌ 2 Reduced glutathione + NADP+ in the cytosol. Glutathione oxidoreductase (EC 1.8.1.7), encoded by KRM68464_1.
- GTP + H2O → 2-Amino-4-hydroxy-6-(erythro-1,2,3-trihydroxypropyl)dihydropteridine triphosphate + Formate + H+ in the cytosol. GTP cyclohydrolase I (EC 3.5.4.16), no gene assigned.
- 2-Amino-4-hydroxy-6-(erythro-1,2,3-trihydroxypropyl)dihydropteridine triphosphate + H2O → Dihydroneopterin monophosphate + H+ + Diphosphate in the cytosol. Dihydroneopterin triphosphate pyrophosphatase (EC 3.6.1.67), encoded by KRM69988_1 or KRM70798_1.
- Dihydroneopterin monophosphate + H2O → Dihydroneopterin + Phosphate in the cytosol. Dihydroneopterin monophosphate dephosphorylase (EC 3.6.1.-), encoded by KRM70798_1.
- Dihydroneopterin ⇌ 6-hydroxymethyl dihydropterin + Glycolaldehyde in the cytosol. Dihydroneopterin aldolase reversible (EC 4.1.2.25), encoded by KRM68709_1.
- 6-hydroxymethyl dihydropterin + ATP → 6-hydroxymethyl-dihydropterin pyrophosphate + AMP + H+ in the cytosol. 6-hydroxymethyl-dihydropterin pyrophosphokinase (EC 2.7.6.3), no gene assigned.
- ATP + GTP → AMP + Guanosine 3'-diphosphate 5'-triphosphate + H+ in the cytosol. GTP diphosphokinase (EC 2.7.6.5), encoded by KRM69296_1 or KRM70881_1.
- Guanosine 3'-diphosphate 5'-triphosphate + H2O → GTP + Diphosphate in the cytosol. Guanosine 3'-diphosphate 5'-triphosphate 3'-diphosphatase (EC 3.1.7.2), no gene assigned.
- 4-Methyl-5-(2-hydroxyethyl)-thiazole + ATP → 4-Methyl-5-(2-phosphoethyl)-thiazole + ADP + H+ in the cytosol. Hydroxyethylthiazole kinase (EC 2.7.1.50), no gene assigned.
- 2-Methyl-4-amino-5-hydroxymethylpyrimidine diphosphate + 4-Methyl-5-(2-phosphoethyl)-thiazole + H+ → Diphosphate + Thiamin monophosphate in the cytosol. Thiamine-phosphate diphosphorylase (EC 2.5.1.3), no gene assigned.
- ATP + Thiamin monophosphate → ADP + Thiamine diphosphate in the cytosol. Thiamine-phosphate kinase (EC 2.7.4.16), encoded by KRM70578_1.
- 4-Amino-5-hydroxymethyl-2-methylpyrimidine + ATP → 4-Amino-2-methyl-5-phosphomethylpyrimidine + ADP + H+ in the cytosol. Hydroxymethylpyrimidine kinase (ATP) (EC 2.7.1.49), encoded by KRM68886_1 or KRM69155_1.
- 4-Amino-2-methyl-5-phosphomethylpyrimidine + ATP → 2-Methyl-4-amino-5-hydroxymethylpyrimidine diphosphate + ADP in the cytosol. Phosphomethylpyrimidine kinase (EC 2.7.4.7), encoded by KRM68886_1 or KRM69155_1.
- Chorismate ⇌ Isochorismate in the cytosol. Isochorismate synthase (EC 5.4.4.2), no gene assigned.
- H+ + 1-hydroxy-2-methyl-2-(E)-butenyl 4-diphosphate + NADH → H2O + Isopentenyl diphosphate + NAD+ in the cytosol. 1-hydroxy-2-methyl-2-(E)-butenyl 4-diphosphate reductase (ipdp) (EC 1.17.1.2), encoded by KRM70812_1.
- 3-Methyl-2-oxobutanoate + H2O + 5,10-Methylenetetrahydrofolate → 2-Dehydropantoate + 5,6,7,8-Tetrahydrofolate in the cytosol. 3-methyl-2-oxobutanoate hydroxymethyltransferase (EC 2.1.2.11), no gene assigned.
- 2-Dehydropantoate + H+ + NADPH → NADP+ + (R)-Pantoate in the cytosol. 2-dehydropantoate 2-reductase (EC 1.1.1.169), encoded by KRM70080_1.
- Beta-Alanine + ATP + (R)-Pantoate → AMP + H+ + (R)-Pantothenate + Diphosphate in the cytosol. Pantothenate synthase (EC 6.3.2.1), no gene assigned.
- ATP + (R)-Pantothenate → D-4'-Phosphopantothenate + ADP + H+ in the cytosol. Pantothenate kinase (EC 2.7.1.33), encoded by KRM68555_1.
- D-4'-Phosphopantothenate + CTP + L-Cysteine → N-((R)-4-Phosphopantothenoyl)-L-cysteine + CMP + H+ + Diphosphate in the cytosol. Phosphopantothenate-cysteine ligase (EC 6.3.2.5), encoded by KRM70493_1.
- N-((R)-4-Phosphopantothenoyl)-L-cysteine + H+ → CO2 + Pantetheine 4'-phosphate in the cytosol. Phosphopantothenoylcysteine decarboxylase (EC 4.1.1.36), encoded by KRM70493_1.
- ATP + H+ + Pantetheine 4'-phosphate → Dephospho-CoA + Diphosphate in the cytosol. Pantetheine-phosphate adenylyltransferase (EC 2.7.7.3), encoded by KRM70968_1.
- ATP + Dephospho-CoA → ADP + CoA + H+ in the cytosol. Dephospho-CoA kinase (EC 2.7.1.24), encoded by KRM70378_1.
- H2O + NAD+ → AMP + 2 H+ + NMN in the cytosol. NAD diphosphatase (EC 3.6.1.9), encoded by KRM68530_1.
- ATP + H+ + NMN → NAD+ + Diphosphate in the cytosol. Nicotinamide-nucleotide adenylyltransferase (EC 2.7.7.18), encoded by KRM70389_1.
- ATP + NAD+ → ADP + H+ + NADP+ in the cytosol. NAD kinase (EC 2.7.1.23), encoded by KRM69295_1.
- H2O + NAD+ → ADPribose + H+ + Nicotinamide in the cytosol. NAD nucleosidase (EC 3.5.1.-), no gene assigned.
- H2O + Nicotinamide → Nicotinate + Ammonium in the cytosol. Nicotinamidase (EC 3.5.1.19), encoded by KRM68480_1.
- ATP + Deamino-NAD+ + Ammonium → AMP + H+ + NAD+ + Diphosphate in the cytosol. NAD synthase (nh3) (EC 6.3.1.5), encoded by KRM70748_1.
- ATP + Riboflavin → ADP + FMN + H+ in the cytosol. Riboflavin kinase (EC 2.7.1.26), encoded by KRM68880_1 or KRM70459_1.
- ATP + FMN + H+ → FAD + Diphosphate in the cytosol. FMN adenylyltransferase (EC 2.7.7.2), encoded by KRM70459_1.
- FMN + H+ + NADH → Reduced FMN + NAD+ in the cytosol. FMN reductase (EC 1.5.1.42), encoded by KRM68560_1.
- FMN + H+ + NADPH → Reduced FMN + NADP+ in the cytosol. FMN reductase (EC 1.5.1.39), encoded by KRM68560_1.
- ATP + N Ribosylnicotinamide C11H15N2O5 → ADP + H+ + NMN in the cytosol. Ribosylnicotinamide kinase (EC 2.7.1.22), no gene assigned.
- 2-Succinyl-6-hydroxy-2,4-cyclohexadiene-1-carboxylate → H2O + O-Succinylbenzoate in the cytosol. O-succinylbenzoate-CoA synthase (EC 4.2.1.113), no gene assigned.
- ATP + CoA + O-Succinylbenzoate → AMP + Diphosphate + O-Succinylbenzoyl-CoA in the cytosol. O-succinylbenzoate-CoA ligase (EC 6.2.1.26), encoded by KRM68829_1.
- O-Succinylbenzoyl-CoA → CoA + 1,4-Dihydroxy-2-naphthoate in the cytosol. Naphthoate synthase (EC 4.1.3.36), encoded by KRM68830_1.
- D-Alanine + Pyridoxal 5'-phosphate → Pyridoxamine 5'-phosphate + Pyruvate in the cytosol. D-alanine transaminase, encoded by KRM70820_1.
- H2O + Pyridoxamine 5'-phosphate → Phosphate + Pyridoxamine in the cytosol. Hypothetical enyme (EC 3.1.3.74), encoded by KRM68582_1.
- ATP + Pyridoxamine → ADP + H+ + Pyridoxamine 5'-phosphate in the cytosol. Pyridoxamine kinase (EC 2.7.1.35), no gene assigned.
- H2O + O2 + Pyridoxamine 5'-phosphate → Hydrogen peroxide + Ammonium + Pyridoxal 5'-phosphate in the cytosol. Pyridoxamine 5'-phosphate oxidase (EC 1.4.3.5), no gene assigned.
- L-Alanine + Pyridoxal 5'-phosphate → Pyridoxamine 5'-phosphate + Pyruvate in the cytosol. Alanine transaminase, encoded by KRM70820_1.
- H2O + Pyridoxine 5'-phosphate → Phosphate + Pyridoxine in the cytosol. Pyridoxine 5-phosphate phosphatase (EC 3.1.3.74), encoded by KRM68582_1 or KRM70169_1.
- ATP + Pyridoxine → ADP + H+ + Pyridoxine 5'-phosphate in the cytosol. Pyridoxine kinase (EC 2.7.1.35), no gene assigned.